Arginine and proline metabolism in Saccharomyces cerevisiae S288C
Subsystem of Results_151006_Aerobic_0.25_iMM904_NADcorrected_1127_FTHFLm_Rintala_Aerobic_g_m_n_c (tlawrence3/Tasmanian-Devil), a genome-scale metabolic model of Saccharomyces cerevisiae S288C. It holds 13 reactions and 14 genes.
The model file names no subsystems; reactions are grouped by the subsystem or pathway that their identifiers have in BiGG, VMH, KEGG or MetaCyc, so a group may be only a fragment of its pathway.

reaction | equation | compartment | EC | gene rule | PMID
4-aminobutyrate transaminase | 4_Aminobutanoate + 2_Oxoglutarate => L_Glutamate + Succinic_semialdehyde | cytosol | 2.6.1.19 | UGA1 [YGR019W] | -
Glutamate 5-kinase | L_Glutamate => L Glutamate 5 phosphate | cytosol | 2.7.2.11 | PRO1 [YDR300C] | -
Glutamate-5-semialdehyde dehydrogenase | L Glutamate 5 phosphate => L Glutamate 5 semialdehyde | cytosol | 1.2.1.41 | PRO2 [YOR323C] | -
Glutamate 5 semialdehyde dehydrogenase | L Glutamate 5 phosphate => L Glutamate 5 semialdehyde | cytosol | 1.2.1.41 | PRO2 [YOR323C] | -
Succinate-semialdehyde dehydrogenase (NADP) | Succinic_semialdehyde => Succinate | cytosol | 1.2.1.16, 1.2.1.79 | UGA2 [YBR006W] | -
Acteylornithine transaminase  irreversible  mitochondrial | N Acetyl L glutamate 5 semialdehyde + L_Glutamate => N2 Acetyl L ornithine + 2_Oxoglutarate | mitochondrion | 2.6.1.11 | ARG8 [YOL140W] | -
Ornithine transacetylase  irreversible  mitochondrial | N2 Acetyl L ornithine + L_Glutamate => N Acetyl L glutamate + Ornithine | mitochondrion | 2.3.1.35 | ARG7 [YMR062C] | -
Acetylglutamate kinase  mitochondrial | N Acetyl L glutamate => N Acetyl L glutamyl 5 phosphate | mitochondrion | 2.7.2.8 | ARG56 [YER069W] | -
Argininosuccinate lyase | N omega L Arginino succinate <=> L_Arginine + Fumarate | cytosol | 4.3.2.1 | ARG4 [YHR018C] | -
Carbamoyl-phosphate synthase (glutamine-hydrolysing) | L_Glutamine + Bicarbonate => Carbamoyl_phosphate + L_Glutamate | cytosol | 6.3.5.5 | (CPA2 [YJR109C] and CPA1 [YOR303W]) or URA2 [YJL130C] | -
Ornithine transaminase | 2_Oxoglutarate + Ornithine => L Glutamate 5 semialdehyde + L_Glutamate | cytosol | 2.6.1.13 | CAR2 [YLR438W] | -
Pyrroline-5-carboxylate reductase | 1 Pyrroline 5 carboxylate => L_Proline | cytosol | 1.5.1.2 | PRO3 [YER023W] | -
Proline oxidase  NAD   mitochondrial | L_Proline => 1 Pyrroline 5 carboxylate | mitochondrion | 1.5.1.2, 1.5.99.8 | PUT1 [YLR142W] | -

Genes: UGA1, ARG56, ARG8, ARG4, CPA2, CPA1, URA2, PRO2, PRO1, CAR2, ARG7, PRO3, PUT1, UGA2